39496.16 (emmamglass/ProbioticsAndWomensHealth): Primary bile acid biosynthesis
Organism: Eubacterium ventriosum
4 reactions and 1 gene.
The model file names no subsystems; reactions are grouped by the subsystem or pathway that their identifiers have in BiGG, VMH, KEGG or MetaCyc, so a group may be only a fragment of its pathway.
Gene identifiers with a prefix, such as cmiu:B1H56_09150, appear to be sequence matches in KEGG and can belong to other species.

- Glycochenodeoxycholate + H2O ⇌ Chenodiol + Glycine in the cytosol. Glycochenodeoxycholate amidohydrolase (EC 3.5.1.24), encoded by cmiu:B1H56_09150.
- Glycocholate + H2O ⇌ Cholate + Glycine in the cytosol. Glycocholate amidohydrolase (EC 3.5.1.24), encoded by cmiu:B1H56_09150.
- Taurocholate + H2O ⇌ Taurine + Cholate in the cytosol. Taurocholate amidohydrolase (EC 3.5.1.24), encoded by cmiu:B1H56_09150.
- Taurochenodeoxycholate + H2O ⇌ Taurine + Chenodiol in the cytosol. chenodeoxycholoyltaurine amidohydrolase (EC 3.5.1.24, 3.5.1.74), encoded by cmiu:B1H56_09150.